One subsystem of filtered-Reactions.tbl (DriesClose/Validation-PaRMMoSaHN), a genome-scale metabolic model of an organism or community that the file does not name: 6 reactions and 2 genes.

1. D-glucose-6-phosphate aldose-ketose-isomerase, EC 5.3.1.9
   D-glucose-6-phosphate ⇌ D-fructose-6-phosphate  (cytosol)
   Genes: KDHFCO_12730
   KEGG R00771; MetaNetX MNXR106678

2. L-glutamine:D-fructose-6-phosphate isomerase (deaminating), EC 2.6.1.16, 5.3.1.19
   L-Glutamine + D-fructose-6-phosphate ⇌ L-Glutamate + D-Glucosamine phosphate  (cytosol)
   Genes: KDHFCO_07875
   KEGG R00768; MetaNetX MNXR106675

3. L-glutamine:D-fructose-6-phosphate isomerase (deaminating), EC 2.6.1.16, 5.3.1.19
   L-Glutamine + 6-O-phosphonato-beta-D-fructofuranose ⇌ L-Glutamate + D-Glucosamine phosphate  (cytosol)
   Genes: KDHFCO_07875

4. beta-D-Glucose 6-phosphate ketol-isomerase, EC 5.3.1.9
   beta-D-Glucose 6-phosphate ⇌ D-fructose-6-phosphate  (cytosol)
   Genes: KDHFCO_12730

5. alpha-D-Glucose 6-phosphate ketol-isomerase, EC 5.3.1.9
   D-glucose-6-phosphate ⇌ beta-D-Glucose 6-phosphate  (cytosol)
   Genes: KDHFCO_12730

6. alpha-D-Glucose 6-phosphate ketol-isomerase, EC 5.3.1.9
   6-O-phosphonato-alpha-D-glucopyranose ⇌ 6-O-phosphonato-beta-D-fructofuranose  (cytosol)
   Genes: KDHFCO_12730

Subsystem: UDP-N-acetyl-D-galactosamine biosynthesis III